A KEGG organism pathway
Organism: Chlamydia trachomatis L2b/UCH-2 (Prokaryotes > Bacteria > Chlamydiota > Chlamydia)
Genes are placed on KEGG's reference pathway by orthology. The organism may not use every step.

[Reactions]
* L-Tyrosine => L-Tyrosyl-tRNA(Tyr). ATP + L-Tyrosine + tRNA(Tyr) <=> AMP + Diphosphate + L-Tyrosyl-tRNA(Tyr) (R02918, EC 6.1.1.1). Catalysed by tyrosyl-tRNA synthetase: L2BUCH2_00065.
* L-Alanine => L-Alanyl-tRNA. ATP + L-Alanine + tRNA(Ala) <=> AMP + Diphosphate + L-Alanyl-tRNA (R03038, EC 6.1.1.7). Catalysed by alanyl-tRNA synthetase: L2BUCH2_00793.
* L-Arginine => L-Arginyl-tRNA(Arg). ATP + L-Arginine + tRNA(Arg) <=> AMP + Diphosphate + L-Arginyl-tRNA(Arg) (R03646, EC 6.1.1.19). Catalysed by arginyl-tRNA synthetase: L2BUCH2_00473.
* L-Asparaginyl-tRNA(Asn) => L-Aspartyl-tRNA(Asn). L-Asparaginyl-tRNA(Asn) + L-Glutamate + Orthophosphate + ADP <=> L-Aspartyl-tRNA(Asn) + L-Glutamine + ATP + H2O (R04212, EC 6.3.5.6). Catalysed by aspartyl-tRNA(Asn)/glutamyl-tRNA(Gln) amidotransferase subunit A: L2BUCH2_00004; aspartyl-tRNA(Asn)/glutamyl-tRNA(Gln) amidotransferase subunit B: L2BUCH2_00005; aspartyl-tRNA(Asn)/glutamyl-tRNA(Gln) amidotransferase subunit C: L2BUCH2_00003.
* L-Cysteine => L-Cysteinyl-tRNA(Cys). ATP + L-Cysteine + tRNA(Cys) <=> AMP + Diphosphate + L-Cysteinyl-tRNA(Cys) (R03650, EC 6.1.1.16). Catalysed by cysteinyl-tRNA synthetase: L2BUCH2_00831.
* Glutaminyl-tRNA => L-Glutamyl-tRNA(Gln). Glutaminyl-tRNA + L-Glutamate + Orthophosphate + ADP <=> L-Glutamyl-tRNA(Gln) + L-Glutamine + ATP + H2O (R03905, EC 6.3.5.7). Catalysed by aspartyl-tRNA(Asn)/glutamyl-tRNA(Gln) amidotransferase subunit A: L2BUCH2_00004; aspartyl-tRNA(Asn)/glutamyl-tRNA(Gln) amidotransferase subunit B: L2BUCH2_00005; aspartyl-tRNA(Asn)/glutamyl-tRNA(Gln) amidotransferase subunit C: L2BUCH2_00003.
* Glycine => Glycyl-tRNA(Gly). ATP + Glycine + tRNA(Gly) <=> AMP + Diphosphate + Glycyl-tRNA(Gly) (R03654, EC 6.1.1.14). Catalysed by glycyl-tRNA synthetase: L2BUCH2_00844.
* L-Histidine => L-Histidyl-tRNA(His). ATP + L-Histidine + tRNA(His) <=> AMP + Diphosphate + L-Histidyl-tRNA(His) (R03655, EC 6.1.1.21). Catalysed by histidyl-tRNA synthetase: L2BUCH2_00570.
* L-Isoleucine => L-Isoleucyl-tRNA(Ile). ATP + L-Isoleucine + tRNA(Ile) <=> AMP + Diphosphate + L-Isoleucyl-tRNA(Ile) (R03656, EC 6.1.1.5). Catalysed by isoleucyl-tRNA synthetase: L2BUCH2_00021.
* L-Leucine => L-Leucyl-tRNA. ATP + L-Leucine + tRNA(Leu) <=> AMP + Diphosphate + L-Leucyl-tRNA (R03657, EC 6.1.1.4). Catalysed by leucyl-tRNA synthetase: L2BUCH2_00212.
* L-Lysine => L-Lysyl-tRNA. ATP + L-Lysine + tRNA(Lys) <=> AMP + Diphosphate + L-Lysyl-tRNA (R03658, EC 6.1.1.6). Catalysed by lysyl-tRNA synthetase, class II: L2BUCH2_00830.
* L-Methionine => L-Methionyl-tRNA. ATP + L-Methionine + tRNA(Met) <=> AMP + Diphosphate + L-Methionyl-tRNA (R03659, EC 6.1.1.10). Catalysed by methionyl-tRNA synthetase: L2BUCH2_00034.
* L-Methionyl-tRNA + 10-Formyltetrahydrofolate <=> Tetrahydrofolate + N-Formylmethionyl-tRNA (R03940, EC 2.1.2.9). Catalysed by methionyl-tRNA formyltransferase: L2BUCH2_00556.
* L-Phenylalanine => L-Phenylalanyl-tRNA(Phe). ATP + L-Phenylalanine + tRNA(Phe) <=> AMP + Diphosphate + L-Phenylalanyl-tRNA(Phe) (R03660, EC 6.1.1.20). Catalysed by phenylalanyl-tRNA synthetase alpha chain: L2BUCH2_00889; phenylalanyl-tRNA synthetase beta chain: L2BUCH2_00497.
* L-Proline => L-Prolyl-tRNA(Pro). ATP + L-Proline + tRNA(Pro) <=> AMP + Diphosphate + L-Prolyl-tRNA(Pro) (R03661, EC 6.1.1.15). Catalysed by prolyl-tRNA synthetase: L2BUCH2_00407.
* L-Serine => L-Seryl-tRNA(Ser). ATP + L-Serine + tRNA(Ser) <=> AMP + Diphosphate + L-Seryl-tRNA(Ser) (R03662, EC 6.1.1.11). Catalysed by seryl-tRNA synthetase: L2BUCH2_00769.
* L-Threonine => L-Threonyl-tRNA(Thr). ATP + L-Threonine + tRNA(Thr) <=> AMP + Diphosphate + L-Threonyl-tRNA(Thr) (R03663, EC 6.1.1.3). Catalysed by threonyl-tRNA synthetase: L2BUCH2_00608.
* L-Tryptophan => L-Tryptophanyl-tRNA(Trp). ATP + L-Tryptophan + tRNA(Trp) <=> AMP + Diphosphate + L-Tryptophanyl-tRNA(Trp) (R03664, EC 6.1.1.2). Catalysed by tryptophanyl-tRNA synthetase: L2BUCH2_00612.
* L-Valine => L-Valyl-tRNA(Val). ATP + L-Valine + tRNA(Val) <=> AMP + Diphosphate + L-Valyl-tRNA(Val) (R03665, EC 6.1.1.9). Catalysed by valyl-tRNA synthetase: L2BUCH2_00307.
* L-Aspartate => L-Aspartyl-tRNA(Asp). tRNA(Asp) + L-Aspartate + ATP <=> L-Aspartyl-tRNA(Asp) + Diphosphate + AMP (R05577, EC 6.1.1.12). Catalysed by aspartyl-tRNA synthetase: L2BUCH2_00569.
* L-Glutamate => L-Glutamyl-tRNA(Glu). tRNA(Glu) + L-Glutamate + ATP <=> L-Glutamyl-tRNA(Glu) + Diphosphate + AMP (R05578, EC 6.1.1.17). Catalysed by glutamyl-tRNA synthetase: L2BUCH2_00464.
* L-Serine => L-Seryl-tRNA(Sec). ATP + L-Serine + tRNA(Sec) <=> AMP + Diphosphate + L-Seryl-tRNA(Sec) (R08218, EC 6.1.1.11). Catalysed by seryl-tRNA synthetase: L2BUCH2_00769.

[Other genes on the map]
* L2BUCH2_00668: tRNA-Ala [K14218]
* L2BUCH2_00181: tRNA-Ala [K14218]
* L2BUCH2_00632: tRNA-Arg [K14219]
* L2BUCH2_00489: tRNA-Arg [K14219]
* L2BUCH2_00689: tRNA-Arg [K14219]
* L2BUCH2_00039: tRNA-Asn [K14220]
* L2BUCH2_00225: tRNA-Asp [K14221]
* L2BUCH2_00803: tRNA-Cys [K14222]
* L2BUCH2_00847: tRNA-Gln [K14223]
* L2BUCH2_00713: tRNA-Glu [K14224]
* L2BUCH2_00718: tRNA-Gly [K14225]
* L2BUCH2_00747: tRNA-Gly [K14225]
* L2BUCH2_00780: tRNA-His [K14226]
* L2BUCH2_00180: tRNA-Ile [K14227]
* L2BUCH2_00485: tRNA-Leu [K14228]
* L2BUCH2_00529: tRNA-Leu [K14228]
* L2BUCH2_00565: tRNA-Ser [K14228]
* L2BUCH2_00493: tRNA-Leu [K14228]
* L2BUCH2_00921: tRNA-Leu [K14228]
* L2BUCH2_00712: tRNA-Lys [K14229]
* L2BUCH2_00209: tRNA-Met [K14230]
* L2BUCH2_00335: tRNA-Met [K14230]
* L2BUCH2_00210: tRNA-Met [K14230]
* L2BUCH2_00436: tRNA-Phe [K14231]
* L2BUCH2_00662: tRNA-Pro [K14232]
* L2BUCH2_00062: tRNA-Pro [K14232]
* L2BUCH2_00890: tRNA-Ser [K14233]
* L2BUCH2_00521: tRNA-Ser [K14233]
* L2BUCH2_00368: tRNA-Ser [K14233]
* L2BUCH2_00429: tRNA-Ser [K14233]
* L2BUCH2_00709: tRNA-Thr [K14234]
* L2BUCH2_00144: tRNA-Thr [K14234]
* L2BUCH2_00329: tRNA-Thr [K14234]
* L2BUCH2_00327: tRNA-Trp [K14235]
* L2BUCH2_00145: tRNA-Tyr [K14236]
* L2BUCH2_00226: tRNA-Val [K14237]
* L2BUCH2_00882: tRNA-Val [K14237]

Name of this pathway: Aminoacyl-tRNA biosynthesis - Chlamydia trachomatis L2b/UCH-2
KEGG pathway ctru00970
Class: Genetic Information Processing > Translation
